A KEGG organism pathway
Organism: Prochlorococcus marinus NATL1A (Prokaryotes > Bacteria > Cyanobacteriota > Prochlorococcus)
Derived from the reference map by orthology, which does not show that the pathway is active here.

Interactions and regulation (reference wiring, genes placed by orthology)
Key: -> activation, -| inhibition, => induced expression, =| repressed expression, --- binding, -+- dissociation, ..> indirect effect, -/- lost interaction, ... state change.
NATL1_03231 [MMAB] -> Cob(II)alamin (binding/association)

Genes
NATL1_03231: cob(I)alamin adenosyltransferase [K00798; EC 2.5.1.17]
metH (NATL1_10061): putative methionine synthase [K00548; EC 2.1.1.13]

This pathway is Cobalamin transport and metabolism - Prochlorococcus marinus NATL1A.
KEGG pathway pme04980
Class: Organismal Systems > Digestive system
